Glycolysis / Gluconeogenesis;Carbon fixation in an organism or community that the file does not name
Subsystem of EhellemATCC50504 (maureencarey/paradigm), a genome-scale metabolic model of an organism or community that the file does not name. It holds 3 reactions and 2 genes.
The model file names no subsystems; reactions are grouped by the subsystem or pathway that their identifiers have in BiGG, VMH, KEGG or MetaCyc, so a group may be only a fragment of its pathway.

reaction | equation | compartment | EC | gene rule | PMID
Phosphoglycerate kinase, chloroplast | 3-Phospho-D-glyceroyl phosphate + ADP → 3-Phospho-D-glycerate + ATP | cytoplasm | 2.7.2.3 | EHEL_050360-t26_1-p1 | -
Phosphoglycerate kinase, mitochondrial | 3-Phospho-D-glyceroyl phosphate + ADP → 3-Phospho-D-glycerate + ATP | cytoplasm | 2.7.2.3 | EHEL_050360 | -
Phosphoglycerate kinase, flagellar | 3-Phospho-D-glyceroyl phosphate + ADP → 3-Phospho-D-glycerate + ATP | cytoplasm | 2.7.2.3 | EHEL_050360 | -